One subsystem of Path2Models BMID000000142662, a genome-scale metabolic model of Corynebacterium pseudotuberculosis (strain I19): 3 reactions and 3 genes.
The model assigns no subsystems; reactions are grouped by the KEGG pathway of their KEGG reaction, so a group may be only a fragment of its pathway. Arrows are two-way because the pipeline did not curate directions.

reaction | equation | compartment | EC | gene rule | PMID
D-Ribulose-5-phosphate 3-epimerase | D-xylulose 5-phosphate(2-) <=> D-ribulose 5-phosphate(2-) | intracellular | 5.1.3.1 | CpI19_1122 | -
UTP:alpha-D-glucose-1-phosphate uridylyltransferase | H(+) + diphosphate(3-) + UDP-D-glucose(2-) <=> H(+) + UTP (3-) + alpha-D-glucose 1-phosphate(2-) | intracellular | 2.7.7.9 | CpI19_0667 | -
UDP-glucose:NAD+ 6-oxidoreductase | H2O + UDP-D-glucose(2-) + 2 NAD(+) <=> 3 H(+) + 2 NADH(2-) + UDP-alpha-D-glucuronate(3-) | intracellular | 1.1.1.22 | CpI19_1945 | -

Genes: CpI19_1122, CpI19_0667, CpI19_1945

Subsystem: Pentose and glucuronate interconversions